Lactobacillus crispatus strain UMNLC6 (Tjmoutinho/Lactobacillus): Retinol metabolism
Organism: Lactobacillus crispatus
4 reactions and 2 genes.
The model file names no subsystems; reactions are grouped by the subsystem or pathway that their identifiers have in BiGG, VMH, KEGG or MetaCyc, so a group may be only a fragment of its pathway.

- Palmitoyl-CoA + Retinol <=> CoA + Retinol palmitate in the cytosol. Palmitoyl-CoA:retinol O-acyltransferase (EC 2.3.1.76), encoded by 47770__SBML_DOTGSBML_DOT__peg_._1775.
- Retinol + Acyl-CoA <=> CoA + H+ + Retinyl ester in the cytosol. Acyl-CoA:retinol O-acyltransferase (EC 2.3.1.76), encoded by 47770__SBML_DOTGSBML_DOT__peg_._1775.
- NAD + Retinol <=> NADH + H+ + Retinal in the cytosol. Retinol:NAD+ oxidoreductase (EC 1.1.1.1, 1.1.1.105), encoded by 47770__SBML_DOTGSBML_DOT__peg_._1568.
- Palmitoyl-CoA + 11-cis-Retinol <=> CoA + 11-cis-Retinyl palmitate in the cytosol. Palmitoyl-CoA:retinol O-acyltransferase (EC 2.3.1.76), encoded by 47770__SBML_DOTGSBML_DOT__peg_._1775.